Nitrotoluene degradation in Hydrogenobacter thermophilus (strain DSM 6534 / IAM 12695 / TK-6)
Subsystem of Path2Models BMID000000141267, a genome-scale metabolic model of Hydrogenobacter thermophilus (strain DSM 6534 / IAM 12695 / TK-6). It holds 1 reaction and 16 genes.
The model assigns no subsystems; reactions are grouped by the KEGG pathway of their KEGG reaction, so a group may be only a fragment of its pathway. Arrows are two-way because the pipeline did not curate directions.

1. R08034, EC 1.12.7.2, 1.12.99.6, 1.2.7.1, 1.2.7.4, 1.2.99.2, 2.1.1.245
   2,4-Diamino-6-nitrotoluene ⇌ 2,4-Diamino-6-hydroxylaminotoluene  (intracellular)
   Genes: HTH_1095 or HTH_1096 or HTH_1097 or HTH_1098 or HTH_1551 or HTH_1552 or HTH_1553 or HTH_0386 or HTH_0388 or HTH_0092 or HTH_0095 or HTH_0455 or HTH_0456 or HTH_1004 or HTH_1013 or HTH_1014
   KEGG R08034

Genes: HTH_1095, HTH_1096, HTH_1097, HTH_1098, HTH_1551, HTH_1552, HTH_1553, HTH_0386, HTH_0388, HTH_0092, HTH_0095, HTH_0455, HTH_0456, HTH_1004, HTH_1013, HTH_1014